One subsystem of Path2Models BMID000000142653, a genome-scale metabolic model of Mycobacterium tuberculosis H37Rv: 6 reactions and 10 genes.
The model assigns no subsystems; reactions are grouped by the KEGG pathway of their KEGG reaction, so a group may be only a fragment of its pathway. Arrows are two-way because the pipeline did not curate directions.

1. UDP-N-acetylmuramoyl-L-alanine:D-glutamate ligase(ADP-forming), EC 6.3.2.9
   H(+) + ADP + phosphate + UDP-N-acetylmuramoyl-L-alanyl-D-glutamate(4-) ⇌ UDP-N-acetylmuramoyl-L-alaninate(3-) + ATP + D-glutamate  (intracellular)
   Genes: RVBD_2155c

2. glutamate racemase, EC 5.1.1.3
   L-glutamate ⇌ D-glutamate  (intracellular)
   Genes: RVBD_1338

3. UDP-N-acetylmuramate:L-alanine ligase (ADP-forming), EC 6.3.2.8
   H(+) + UDP-N-acetylmuramoyl-L-alaninate(3-) + ADP + phosphate ⇌ ATP + L-alanine zwitterion + UDP-N-acetyl-alpha-D-muramate  (intracellular)
   Genes: RVBD_2152c

4. L-Glutamine amidohydrolase, EC 1.4.1.13, 1.4.7.1, 3.5.1.2, 3.5.1.38, 4.3.3.6, 6.3.5.4, 6.3.5.5
   H2O + L-glutamine zwitterion ⇌ NH4(+) + L-glutamate  (intracellular)
   Genes: RVBD_1878 or RVBD_2220 or RVBD_2222c or RVBD_2860c

5. L-glutamate:NAD+ oxidoreductase (deaminating), EC 1.4.1.2, 1.4.1.3, 1.4.1.4
   H2O + NAD(+) + L-glutamate ⇌ H(+) + NADH(2-) + NH4(+) + 2-oxoglutarate  (intracellular)
   Genes: RVBD_2476c or RVBD_3858c or RVBD_3859c

6. L-Glutamate:NADP+ oxidoreductase (deaminating), EC 1.4.1.13, 1.4.1.2, 1.4.1.3, 1.4.1.4
   H2O + NADP(+) + L-glutamate ⇌ H(+) + NH4(+) + 2-oxoglutarate + NADPH  (intracellular)
   Genes: RVBD_2476c or RVBD_3858c or RVBD_3859c

Subsystem: D-Glutamine and D-glutamate metabolism